One subsystem of AGORA2 Streptococcus agalactiae MRI Z1 214, a genome-scale metabolic model of Streptococcus agalactiae MRI Z1 214, version 2.01: 5 reactions and 8 genes.

1. Acetyl Coenzyme A Acp Transacylase, EC 2.3.1.38
   acyl carrier protein + Acetyl-CoA ⇌ Acetyl-ACP + CoA  (cytosol)
   Genes: SAG0162_RS22510 and SAG0162_RS23150

2. (3S)-3-Hydroxyacyl-CoA:NAD+ oxidoreductase
   (S)-3-Hydroxyacyl-CoA + NAD+ ⇌ 3-Oxoacyl-CoA + H+ + NADH  (cytosol)
   Genes: SAG0162_RS19820

3. (S)-3-Hydroxybutanoyl-CoA:NADP+ oxidoreductase
   3-Hydroxybutanoyl-CoA + NADP+ ⇌ Acetoacetyl-CoA + 2 H+ + NADPH  (cytosol)
   Genes: SAG0162_RS19820 or WP_000153120.1

4. Malonyl Coenzyme A-Acp Transacylase, EC 2.3.1.85
   acyl carrier protein + Malonyl-CoA ⇌ CoA + Malonyl-[acyl-carrier protein]  (cytosol)
   Genes: SAG0162_RS23135 or WP_001044784.1

5. Palmitoyl-CoA:retinol O-acyltransferase
   O2 + Palmitoyl-CoA (n-C16:0CoA) + All-trans-Retinol → Retinyl Palmitate + CoA + H2O  (cytosol)
   Genes: SAG0162_RS14850 or WP_032456148.1

Genes: SAG0162_RS22510, SAG0162_RS23150, SAG0162_RS19820, WP_000153120.1, SAG0162_RS23135, WP_001044784.1, SAG0162_RS14850, WP_032456148.1

Subsystem: Fatty acid oxidation